158879.11 (emmamglass/PATHGENN): Exchange and demand reactions
Organism: Staphylococcus aureus subsp. aureus N315
50 reactions.

Boundary reactions, extracellular, both ways: L-Tyrosine; Deoxycytidine; Riboflavin; Ca2+; Thyminose; Mg; Trithionate; L-Leucine; L-Proline; Co2+; Cl-; L-Tryptophan; Fe2+; Citrulline; BIOT; Nitrate; Thiamin; K+; Deoxyadenosine; L-Valine; Pyridoxol; L-Methionine; L-Cysteine; Deoxyguanosine; Folate; Nicotinamide; Sulfate; Na+; Phosphate; L-Phenylalanine; PAN; Mn2+; H+; H2O; Nitrite; Menaquinol 8; L-Alanine; L-Arginine; L-Asparagine; L-Aspartate; L-Glutamine; L-Glutamate; Glycine; L-Histidine; L-Isoleucine; L-Lysine; L-Serine; L-Threonine; D-Glucose.
Boundary reactions, cytosol, leaves the system: Biomass.